One subsystem of 242231.10 (emmamglass/PATHGENN), a genome-scale metabolic model of Neisseria gonorrhoeae FA 1090: 10 reactions and 13 genes.
The model file names no subsystems; reactions are grouped by the subsystem or pathway that their identifiers have in BiGG, VMH, KEGG or MetaCyc, so a group may be only a fragment of its pathway.
The model names genes by KEGG entries, such as ngo:NGO0397. These are probably homologs, not this organism's own genes.

1. Phosphoribosyladenosine Triphosphate:Pyrophosphate Phosphoribosyltransferase, EC 2.4.2.17
   ATP + PRPP -> Phosphoribosyl-ATP + PPi + H+  (cytosol)
   Genes: ngo:NGO0397 or ngk:NGK_0269

2. Phosphoribosyl-Atp Pyrophosphatase, EC 3.6.1.31
   H2O + Phosphoribosyl-ATP -> PPi + 2 H+ + Phosphoribosyl-AMP  (cytosol)
   Genes: ngk:NGK_0239 or vff:VITFI_CDS0187

3. 1-(5-phospho-D-ribosyl)-AMP 1,6-hydrolase, EC 3.5.4.19
   Phosphoribosyl-AMP + H2O <-> phosphoribosylformiminoaicar-phosphate  (cytosol)
   Genes: ngo:NGO0210 or vff:VITFI_CDS0187

4. 1-(5-Phosphoribosyl)-5-[(5-Phosphoribosylamino)Methylideneamino]Imidazole-4-Carboxamide Ketol-Isomerase, EC 5.3.1.16
   phosphoribosylformiminoaicar-phosphate <-> phosphoribulosylformimino-AICAR-phosphate  (cytosol)
   Genes: ngo:NGO0212

5. GLUTAMIDOTRANS-RXN, EC 2.4.2.-, 4.1.3.-, 4.3.2.10
   phosphoribulosylformimino-AICAR-phosphate + L-Glutamine -> D-erythro-imidazol-glycerol-phosphate + AICAR + L-Glutamate + H+  (cytosol)
   Genes: rsy:RSUY_05230 or ngo:NGO0211 or ngo:NGO0213

6. 5-Amino-2-oxopentanoate:2-oxoglutarate aminotransferase, EC 2.6.1.9
   imidazole acetol-phosphate + L-Glutamate <-> L-histidinol-phosphate + 2-Oxoglutarate  (cytosol)
   Genes: ngo:NGO1241

7. D-erythro-1-(Imidazol-4-yl)glycerol 3-phosphate hydro-lyase, EC 4.2.1.19
   D-erythro-imidazol-glycerol-phosphate -> H2O + imidazole acetol-phosphate  (cytosol)
   Genes: ngk:NGK_0265

8. Histidinol dehydrogenase, EC 1.1.1.23
   L-Histidinol + NAD <-> NADH + H+ + L-Histidinal  (cytosol)
   Genes: ngo:NGO1240

9. Histidinal dehydrogenase, EC 1.1.1.23
   L-Histidinal + H2O + NAD <-> L-Histidine + NADH + 2 H+  (cytosol)
   Genes: ngo:NGO1240

10. N-Methylhistamine:Oxygen Oxidoreductase (Deaminating) (Copper-Containing), EC 1.4.3.4
   3-Methylhistamine + H2O + O2 -> Methylimidazoleacetaldehyde + NH3 + H2O2  (cytosol)
   Genes: bgz:XH91_30775

Genes: ngo:NGO1241, rsy:RSUY_05230, ngo:NGO0211, ngo:NGO0213, ngo:NGO0210, vff:VITFI_CDS0187, ngo:NGO0397, ngk:NGK_0269, ngk:NGK_0265, ngo:NGO1240, ngo:NGO0212, ngk:NGK_0239, bgz:XH91_30775

Subsystem: Histidine metabolism